Valine, leucine, and isoleucine metabolism in Ruminococcus albus 7 = DSM 20455
Subsystem of AGORA 1.03 Ruminococcus albus 7 = DSM 20455, a genome-scale metabolic model of Ruminococcus albus 7 = DSM 20455. It holds 23 reactions and 17 genes.

1. dihydroxy-acid dehydratase (2,3-dihydroxy-3-methylbutanoate), EC 4.2.1.9
   (R)-2,3-Dihydroxy-3-methylbutanoate -> 3-methyl-2-oxobutanoate + H2O  (cytosol)
   Genes: 697329.5.peg.3309

2. 3-methyl-2-oxobutanoate synthase
   3-Carboxy-3-hydroxy-4-methylpentanoate + CoA + H+ <-> 3-methyl-2-oxobutanoate + Acetyl-CoA + H2O  (cytosol)
   Genes: 697329.5.peg.2118 or 697329.5.peg.3895

3. 2-oxoisovalerate dehydrogenase (acylating; 3-methyl-2-oxobutanoate), EC 1.2.1.25
   3-methyl-2-oxobutanoate + CoA + NAD+ -> CO2 + isobutyryl-CoA(4-) + NADH  (cytosol)

4. Valine Transaminase, EC 2.6.1.42, 2.6.1.6
   2-Oxoglutarate + L-valine <-> 3-methyl-2-oxobutanoate + L-glutamate(1-)  (cytosol)
   Genes: 697329.5.peg.210

5. Isoleucine Transaminase, EC 2.6.1.42
   2-Oxoglutarate + L-isoleucine <-> 3-methyl-2-oxopentanoate + L-glutamate(1-)  (cytosol)
   Genes: 697329.5.peg.210

6. 2-oxoisovalerate dehydrogenase (acylating; 3-methyl-2-oxopentanoate), EC 1.2.1, 1.2.1.25
   3-methyl-2-oxopentanoate + CoA + NAD+ -> 2-methylbutanoyl-CoA(4-) + CO2 + NADH  (cytosol)
   Genes: unknown gene

7. Leucine Transaminase, EC 2.6.1.42, 2.6.1.6, 2.6.1.67
   2-Oxoglutarate + L-leucine <-> 4-methyl-2-oxopentanoate + L-glutamate(1-)  (cytosol)
   Genes: 697329.10.peg.3111

8. 2-oxoisovalerate dehydrogenase (acylating; 4-methyl-2-oxopentaoate), EC 1.2.1, 1.2.1.25
   4-methyl-2-oxopentanoate + CoA + NAD+ <-> CO2 + Isovaleryl-CoA + NADH  (cytosol)
   Genes: unknown gene

9. 3 hydroxyisobutyrate dehydrogenase
   3-hydroxy-2-methylpropanoate + NAD+ -> 2-methyl-3-oxopropanoate + H+ + NADH  (cytosol)
   Genes: g.242552.CDS.3857

10. 3-isopropylmalate dehydrogenase (EC 1.1.1.85)
   3-Carboxy-2-hydroxy-4-methylpentanoate + NAD+ <-> 3-Carboxy-4-methyl-2-oxopentanoate + H+ + NADH  (cytosol)
   Genes: 697329.5.peg.2034

11. 2-Oxo-4-methyl-3-carboxypentanoate decarboxylation, EC 1.1.1.85
   3-Carboxy-4-methyl-2-oxopentanoate + H+ -> 4-methyl-2-oxopentanoate + CO2  (cytosol)
   Genes: g.242552.CDS.2051

12. 3-isopropylmalate dehydratase, EC 4.2.1.33
   3-Carboxy-2-hydroxy-4-methylpentanoate <-> 2-Isopropylmaleate + H2O  (cytosol)
   Genes: 697329.5.peg.827 or 697329.5.peg.829

13. 2-isopropylmalate hydratase, EC 4.2.1.33
   2-Isopropylmaleate + H2O <-> 3-Carboxy-3-hydroxy-4-methylpentanoate  (cytosol)
   Genes: g.242552.CDS.1189 or g.242552.CDS.1039 or (g.242552.CDS.1189 and g.242552.CDS.1039)

14. ketol-acid reductoisomerase (2,3-dihydroxy-3-methylbutanoate), EC 1.1.1.383, 1.1.1.86
   (R)-2,3-Dihydroxy-3-methylbutanoate + NADP+ <-> (S)-2-Acetolactate + H+ + NADPH  (cytosol)
   Genes: 697329.5.peg.3352

15. 2-Acetolactate pyruvate-lyase (carboxylating), EC 2.2.1.6
   (S)-2-Acetolactate + Thiamine diphosphate <-> Hydroxy ethyl Thiamin diphosphate + pyruvate  (cytosol)
   Genes: 697329.5.peg.3349 or 697329.5.peg.3351 or 697329.5.peg.628

16. (S)-2-Aceto-2-hydroxybutanoate pyruvate-lyase (carboxylating)
   2-Oxobutanoate + Hydroxy ethyl Thiamin diphosphate <-> (S)-2-Aceto-2-hydroxybutanoate + Thiamine diphosphate  (cytosol)
   Genes: 697329.5.peg.3349 or 697329.5.peg.3351 or 697329.5.peg.628

17. (S)-2-Aceto-2-hydroxybutanoate isomerase
   (S)-2-Aceto-2-hydroxybutanoate <-> (R)-3-Hydroxy-3-methyl-2-oxopentanoate  (cytosol)
   Genes: g.242552.CDS.3599 or g.242552.CDS.3599

18. (R)-2,3-Dihydroxy-3-methylpentanoate:NADP+ oxidoreductase
   (R)-2,3-Dihydroxy-3-methylpentanoate + NADP+ <-> (R)-3-Hydroxy-3-methyl-2-oxopentanoate + H+ + NADPH  (cytosol)
   Genes: g.242552.CDS.3599 or g.242552.CDS.3599

19. ketol-acid reductoisomerase (2-Acetolactate), EC 1.1.1.86
   (S)-2-Aceto-2-hydroxybutanoate + H+ + NADPH <-> (R)-2,3-Dihydroxy-3-methylpentanoate + NADP+  (cytosol)
   Genes: 697329.5.peg.3352

20. Dihydroxy-acid dehydratase (2,3-dihydroxy-3-methylpentanoate), EC 4.2.1.9
   (R)-2,3-Dihydroxy-3-methylpentanoate -> 3-methyl-2-oxopentanoate + H2O  (cytosol)
   Genes: 697329.5.peg.3309

21. pyruvatethiamin diphosphate acetaldehydetransferase
   H+ + pyruvate + Thiamine diphosphate -> CO2 + Hydroxy ethyl Thiamin diphosphate  (cytosol)
   Genes: 697329.5.peg.3349 or 697329.5.peg.3351 or 697329.5.peg.628

22. (S)-2-Acetolactate isomerase
   (S)-2-Acetolactate <-> 2-Oxo-3-hydroxyisovalerate  (cytosol)
   Genes: g.242552.CDS.3599

23. ketol-acid reductoisomerase (2,3-dihydroxy-3-methylbutanoate)
   (R)-2,3-Dihydroxy-3-methylbutanoate + NADP+ <-> 2-Oxo-3-hydroxyisovalerate + H+ + NADPH  (cytosol)
   Genes: 697329.5.peg.3352